One subsystem of L_plantarum (behzadk/ParaGEM), a genome-scale metabolic model of an organism or community that the file does not name: 13 reactions and 12 genes.
The model file names no subsystems; reactions are grouped by the subsystem or pathway that their identifiers have in BiGG, VMH, KEGG or MetaCyc, so a group may be only a fragment of its pathway.

- Acetyl-CoA + H2O + 2,3,4,5-Tetrahydrodipicolinate -> Coenzyme A + N Acetyl L 2 amino 6 oxopimelate in the cytosol. Tetrahydrodipicolinate acetyltransferase (EC 2.3.1.-, 2.3.1.89), encoded by CCC79472_1.
- L-Glutamate + N Acetyl L 2 amino 6 oxopimelate -> 2-Oxoglutarate + N6 Acetyl LL 2 6 diaminopimelate in the cytosol. Acetyl L L diaminopimelate aminotransferase, encoded by CCC78654_1.
- H2O + N6 Acetyl LL 2 6 diaminopimelate <-> LL-2,6-Diaminoheptanedioate + Acetate in the cytosol. N6 acetyl LL 2 6 diaminoheptanedioate amidohydrolase, encoded by CCC79471_1.
- L-Glutamine + 5-[(5-phospho-1-deoxyribulos-1-ylamino)methylideneamino]-1-(5-phosphoribosyl)imidazole-4-carboxamide -> 5-Amino-1-(5-Phospho-D-ribosyl)imidazole-4-carboxamide + D-erythro-1-(Imidazol-4-yl)glycerol 3-phosphate + L-Glutamate + 2 H+ in the cytosol. Imidazole glycerol 3 phosphate synthase (EC 2.4.2.-, 4.1.3.-, 4.3.2.), encoded by CCC79710_1.
- L-Glutamate + 3-(Imidazol-4-yl)-2-oxopropyl phosphate -> 2-Oxoglutarate + H+ + L-Histidinol phosphate in the cytosol. Histidinol phosphate transaminase (EC 2.6.1.9), encoded by CCC79707_1 or CCC79712_1.
- N2-Acetyl-L-ornithine + L-Glutamate <-> N-Acetyl-L-glutamate + L Ornithine in the cytosol. Ornithine transacetylase (EC 2.3.1.35), encoded by CCC78019_1.
- Reduced thioredoxin + L methionine R oxide -> H2O + L-Methionine + Oxidized thioredoxin in the cytosol. L methionine R oxide reductase  trdrd, no gene assigned.
- Hydrogen peroxide + L-Methionine -> H2O + L Methionine S oxide in the cytosol. L methionine S oxide reductase  H2O2, encoded by CCC79110_1.
- Reduced thioredoxin + L Methionine S oxide -> H2O + L-Methionine + Oxidized thioredoxin in the cytosol. L methionine S oxide reductase  trdrd (EC 1.8.4.13, 1.8.4.14), encoded by CCC79110_1.
- H+ + H2O + 1-(5-Phosphoribosyl)-AMP -> 1-(5-Phosphoribosyl)-5-[(5-phosphoribosylamino)methylideneamino]imidazole-4-carboxamide in the cytosol. Phosphoribosyl AMP cyclohydrolase (EC 3.5.4.19), encoded by CCC79709_1.
- O-Succinyl-L-homoserine + Methanethiol -> H+ + L-Methionine + Succinate in the cytosol. O succinylhomoserine lyase  methanethiol (EC 4.2.99.9), encoded by CCC79771_1.
- L-Cysteine + H2O -> H+ + Hydrogen sulfide + Ammonium + Pyruvate in the cytosol. Tryptophanase  L cysteine (EC 4.4.1.1, 4.4.1.28, 4.4.1.8), encoded by CCC77784_1.
- L-Aspartate + 2-keto-4-methylthiobutyrate -> L-Methionine + Oxaloacetate in the cytosol. 2 keto 4 methylthiobutyrate transamination, encoded by CCC77861_1.

Subsystem: Amino acids and related molecules